Oxidative phosphorylation in Acinetobacter radioresistens NIPH 2130
Subsystem of AGORA 1.03 Acinetobacter radioresistens NIPH 2130, a genome-scale metabolic model of Acinetobacter radioresistens NIPH 2130. It holds 3 reactions and 5 genes.

1. Cytochrome Cbb3 oxidase (Ubiquinol)
   4 H+ [cytosol] + 0.5 O2 [cytosol] + Ubiquinol-8 [cytosol] -> H2O [cytosol] + 4 H+ [extracellular space] + Ubiquinone-8 [cytosol]
   Genes: 1217674.3.peg.450 and 1217674.3.peg.451 and 1217674.3.peg.452 and 1217674.3.peg.453

2. Cytochrome oxidase, proton pump (Menaquinol)
   4 H+ [cytosol] + Menaquinol 8 [cytosol] + 0.5 O2 [cytosol] -> H2O [cytosol] + 4 H+ [extracellular space] + Menaquinone 8 [cytosol]
   Genes: 1217674.3.peg.450 and 1217674.3.peg.451 and 1217674.3.peg.452 and 1217674.3.peg.453

3. Inorganic Diphosphatase, EC 3.6.1.1
   H2O + Diphosphate -> H+ + 2 phosphate  (cytosol)
   Genes: g.31202.CDS.1504

Genes: 1217674.3.peg.450, 1217674.3.peg.451, 1217674.3.peg.452, 1217674.3.peg.453, g.31202.CDS.1504